formaldehyde assimilation II (assimilatory RuMP Cycle) in an organism or community that the file does not name
Subsystem of AC (cumbof/muODE), a genome-scale metabolic model of an organism or community that the file does not name. It holds 23 reactions and 9 genes.

1. D-Ribulose-5-phosphate 3-epimerase (rxn01116_c0), EC 5.1.3.1
   D-Ribulose5-phosphate <-> D-Xylulose5-phosphate  (cytosol)
   Genes: CP102254_1_2941
   KEGG R01529; MetaNetX MNXR104083

2. ATP:Sedoheptulose 7-phosphate 1-phosphotransferase (rxn01343_c0), EC 2.7.1.11
   ATP + Sedoheptulose7-phosphate -> H+ + ADP + Sedoheptulose 1,7-bisphosphate  (cytosol)
   Genes: CP102254_1_2713
   KEGG R01843; MetaNetX MNXR102510

3. Sedoheptulose 1,7-bisphosphate D-glyceraldehyde-3-phosphate-lyase (rxn01334_c0), EC 4.1.2.13
   Sedoheptulose 1,7-bisphosphate <-> Glycerone-phosphate + D-Erythrose4-phosphate  (cytosol)
   Genes: CP102254_1_110 or CP102254_1_2387 or CP102254_1_373 or CP102254_1_585 or CP102254_1_608 or CP102254_1_874
   KEGG R01829; MetaNetX MNXR99461

4. D-fructose-1,6-bisphosphate D-glyceraldehyde-3-phosphate-lyase (glycerone-phosphate-forming) (rxn00786_c0), EC 4.1.2.13
   D-fructose-1,6-bisphosphate <-> Glycerone-phosphate + Glyceraldehyde3-phosphate  (cytosol)
   Genes: CP102254_1_110 or CP102254_1_2387 or CP102254_1_373 or CP102254_1_585 or CP102254_1_608 or CP102254_1_874
   KEGG R01068; MetaNetX MNXR99459

5. D-Fructose 1-phosphate D-glyceraldehyde-3-phosphate-lyase (rxn01870_c0), EC 4.1.2.13
   D-fructose-1-phosphate <-> Glycerone-phosphate + D-Glyceraldehyde  (cytosol)
   Genes: CP102254_1_110 or CP102254_1_2387 or CP102254_1_373 or CP102254_1_585 or CP102254_1_608 or CP102254_1_874
   KEGG R02568; MetaNetX MNXR99460

6. beta-D-fructose-1,6-bisphosphate D-glyceraldehyde-3-phosphate-lyase (glycerone-phosphate-forming) (rxn15116_c0), EC 4.1.2.13
   1,6-di-O-phosphonato-beta-D-fructofuranose <-> Glycerone-phosphate + Glyceraldehyde3-phosphate  (cytosol)
   Genes: CP102254_1_110 or CP102254_1_2387 or CP102254_1_373 or CP102254_1_585 or CP102254_1_608 or CP102254_1_874

7. sedoheptulose-7-phosphate:D-glyceraldehyde-3-phosphate glyceronetransferase (rxn01333_c0), EC 2.2.1.2
   Glyceraldehyde3-phosphate + Sedoheptulose7-phosphate <-> D-fructose-6-phosphate + D-Erythrose4-phosphate  (cytosol)
   Genes: CP102254_1_840
   KEGG R08575; MetaNetX MNXR112107

8. ATP:D-fructose-6-phosphate 1-phosphotransferase (rxn00545_c0), EC 2.7.1.11
   ATP + D-fructose-6-phosphate -> H+ + ADP + D-fructose-1,6-bisphosphate  (cytosol)
   Genes: CP102254_1_2713
   KEGG R00756; MetaNetX MNXR106666

9. CTP:D-fructose-6-phosphate 1-phosphotransferase (rxn00554_c0), EC 2.7.1.11
   CTP + D-fructose-6-phosphate -> H+ + CDP + D-fructose-1,6-bisphosphate  (cytosol)
   Genes: CP102254_1_2713
   KEGG R00767; MetaNetX MNXR106674

10. UTP:D-fructose-6-phosphate 1-phosphotransferase (rxn00556_c0), EC 2.7.1.11
   UTP + D-fructose-6-phosphate -> H+ + UDP + D-fructose-1,6-bisphosphate  (cytosol)
   Genes: CP102254_1_2713
   KEGG R00769; MetaNetX MNXR106676

11. ITP:D-fructose-6-phosphate 1-phosphotransferase (rxn00557_c0), EC 2.7.1.11
   ITP + D-fructose-6-phosphate -> H+ + IDP + D-fructose-1,6-bisphosphate  (cytosol)
   Genes: CP102254_1_2713
   KEGG R00770; MetaNetX MNXR106677

12. CTP:Sedoheptulose 7-phosphate 1-phosphotransferase (rxn01346_c0), EC 2.7.1.11
   CTP + Sedoheptulose7-phosphate -> H+ + CDP + Sedoheptulose 1,7-bisphosphate  (cytosol)
   Genes: CP102254_1_2713

13. UTP:Sedoheptulose 7-phosphate 1-phosphotransferase (rxn01347_c0), EC 2.7.1.11
   UTP + Sedoheptulose7-phosphate -> H+ + UDP + Sedoheptulose 1,7-bisphosphate  (cytosol)
   Genes: CP102254_1_2713

14. ITP:Sedoheptulose 7-phosphate 1-phosphotransferase (rxn01348_c0), EC 2.7.1.11
   ITP + Sedoheptulose7-phosphate -> H+ + IDP + Sedoheptulose 1,7-bisphosphate  (cytosol)
   Genes: CP102254_1_2713

15. ATP:D-tagatose-6-phosphate 1-phosphotransferase (rxn02314_c0), EC 2.7.1.11
   ATP + D-Tagatose 6-phosphate -> H+ + ADP + D-Tagatose 1,6-biphosphate  (cytosol)
   Genes: CP102254_1_2713
   KEGG R03236; MetaNetX MNXR102509

16. CTP:D-Tagatose 6-phosphate 1-phosphotransferase (rxn02315_c0), EC 2.7.1.11
   CTP + D-Tagatose 6-phosphate -> H+ + CDP + D-Tagatose 1,6-biphosphate  (cytosol)
   Genes: CP102254_1_2713
   KEGG R03237; MetaNetX MNXR108039

17. UTP:D-Tagatose 6-phosphate 1-phosphotransferase (rxn02316_c0), EC 2.7.1.11
   UTP + D-Tagatose 6-phosphate -> H+ + UDP + D-Tagatose 1,6-biphosphate  (cytosol)
   Genes: CP102254_1_2713
   KEGG R03238; MetaNetX MNXR108040

18. ITP:D-Tagatose 6-phosphate 1-phosphotransferase (rxn02317_c0), EC 2.7.1.11
   ITP + D-Tagatose 6-phosphate -> H+ + IDP + D-Tagatose 1,6-biphosphate  (cytosol)
   Genes: CP102254_1_2713
   KEGG R03239; MetaNetX MNXR108041

19. CTP:D-fructose-6-phosphate 1-phosphotransferase (rxn15063_c0), EC 2.7.1.11
   CTP + 6-O-phosphonato-beta-D-fructofuranose -> H+ + CDP + 1,6-di-O-phosphonato-beta-D-fructofuranose  (cytosol)
   Genes: CP102254_1_2713

20. UTP:D-fructose-6-phosphate 1-phosphotransferase (rxn15065_c0), EC 2.7.1.11
   UTP + 6-O-phosphonato-beta-D-fructofuranose -> H+ + UDP + 1,6-di-O-phosphonato-beta-D-fructofuranose  (cytosol)
   Genes: CP102254_1_2713

21. ITP:D-fructose-6-phosphate 1-phosphotransferase (rxn15066_c0), EC 2.7.1.11
   ITP + 6-O-phosphonato-beta-D-fructofuranose -> H+ + IDP + 1,6-di-O-phosphonato-beta-D-fructofuranose  (cytosol)
   Genes: CP102254_1_2713

22. ATP:D-fructose-6-phosphate 1-phosphotransferase (rxn15493_c0), EC 2.7.1.11
   ATP + 6-O-phosphonato-beta-D-fructofuranose -> H+ + ADP + 1,6-di-O-phosphonato-beta-D-fructofuranose  (cytosol)
   Genes: CP102254_1_2713

23. Ribulose Phosphate 3 Epimerase (rxn33862_c0), EC 5.1.3.1
   L-ribulose-5-phosphate <-> L-Xylulose 5-phosphate  (cytosol)
   Genes: CP102254_1_2941